1316410.3 (emmamglass/PATHGENN): Nitrogen metabolism
Organism: Streptococcus sp. HSISS1
4 reactions and 6 genes.
The model file names no subsystems; reactions are grouped by the subsystem or pathway that their identifiers have in BiGG, VMH, KEGG or MetaCyc, so a group may be only a fragment of its pathway.
Gene identifiers with a prefix, such as top:TOPB45_1276, appear to be sequence matches in KEGG and can belong to other species.

1. ATP:carbamate phosphotransferase (rxn01016_c), EC 2.7.2.2
   Carbamate + ATP <=> ADP + Carbamoylphosphate  (cytosol)
   Genes: top:TOPB45_1276 or stj:SALIVA_0507 or haxi:HAALTHF_04080n or ssah:HSISS4_00444

2. ethylnitronate:oxygen 2-oxidoreductase (nitrite-forming) (rxn14250_c), EC 1.13.12.16
   Ethylnitronate + O2 + H+ + FMNH2 <=> H2O + FMN + Acetaldehyde + Nitrite  (cytosol)
   Genes: abut:Ami103574_14870

3. ammonium-hydroxide:NADP+ oxidoreductase (rxn14028_c), EC 1.7.1.4
   Nitrite + 3 NADH + 4 H+ => NH4OH + H2O + 3 NAD  (cytosol)
   Genes: cck:Ccar_17920

4. Ammonia:ferredoxin oxidoreductase (rxn05893_c), EC 1.7.7.1
   2 H2O + NH3 + 6 Oxidizedferredoxin <=> 7 H+ + Nitrite + 6 Reducedferredoxin  (cytosol)